Organism: Bos taurus
Category: Metabolic

Steps
1. NADH + Dihydroxyacetone phosphate + Hydrogen Ion => NAD + Glycerol 3-phosphate; catalysed by Glycerol-3-phosphate dehydrogenase [NAD(+)], cytoplasmic (GPD1)
2. Oleoyl-CoA + Glycerol 3-phosphate => Coenzyme A + LPA(18:1(9Z)/0:0); catalysed by Dihydroxyacetone phosphate acyltransferase (GNPAT)
3. Transport: LPA(18:1(9Z)/0:0) [Mitochondrial Outer Membrane] => LPA(18:1(9Z)/0:0) [Endoplasmic Reticulum Membrane]
4. LPA(18:1(9Z)/0:0) + Stearidonoyl-CoA => Coenzyme A + PA(18:1(9Z)/18:4(6Z,9Z,12Z,15Z)); catalysed by 1-acyl-sn-glycerol-3-phosphate acyltransferase alpha (AGPAT1)
5. Water + PA(18:1(9Z)/18:4(6Z,9Z,12Z,15Z)) => DG(18:1(9Z)/18:4(6Z,9Z,12Z,15Z)/0:0) + Phosphate; catalysed by Lipin 1 (LPIN1)
6. DG(18:1(9Z)/18:4(6Z,9Z,12Z,15Z)/0:0) + Docosadienoyl-CoA => TG(18:1(9Z)/18:4(6Z,9Z,12Z,15Z)/22:2(13Z,16Z)) + Coenzyme A; catalysed by Diacylglycerol O-acyltransferase 1 (DGAT1)

Linked pathways
Glycolysis via Dihydroxyacetone phosphate

Proteins
Glycerol-3-phosphate dehydrogenase [NAD(+)], cytoplasmic (GPD1, Q5EA88); Dihydroxyacetone phosphate acyltransferase (GNPAT, A4IF87); Lipin 1 (LPIN1, E1BPE8); Diacylglycerol O-acyltransferase 1 (DGAT1, Q8MK44); 1-acyl-sn-glycerol-3-phosphate acyltransferase alpha (AGPAT1, Q95JH2)

Metabolites
Coenzyme A; DG(18:1(9Z)/18:4(6Z,9Z,12Z,15Z)/0:0); Dihydroxyacetone phosphate; Docosadienoyl-CoA; Glycerol 3-phosphate; Hydrogen Ion; LPA(18:1(9Z)/0:0); NAD; NADH; Oleoyl-CoA; PA(18:1(9Z)/18:4(6Z,9Z,12Z,15Z)); Phosphate; Stearidonoyl-CoA; TG(18:1(9Z)/18:4(6Z,9Z,12Z,15Z)/22:2(13Z,16Z)); Water

Description
A triglyceride (TG, triacylglycerol, TAG, or triacylglyceride) is an ester derived from glycerol and three fatty acids. Triglycerides are the main constituents of body fat in humans and other animals, as well as vegetable fat. They are also present in the blood to enable the bidirectional transference of adipose fat and blood glucose from the liver, and are a major component of human skin oils (Wikipedia). De novo biosynthesis of triglycerides is also known as the phosphatidic acid pathway, and it is mainly associated with the liver and adipose tissue. All membrane-localized enzymes are coloured dark green in the image. First, dihydroxyacetone phosphate (or glycerone phosphate) from glycolysis is used by the cytosolic enzyme glycerol-3-phosphate dehydrogenase [NAD(+)] to synthesize sn-glycerol 3-phosphate. Second, the mitochondrial outer membrane enzyme glycerol-3-phosphate acyltransferase esterifies an acyl-group to the sn-1 position of sn-glycerol 3-phosphate to form 1-acyl-sn-glycerol 3-phosphate (lysophosphatidic acid or LPA). The next three steps are localized to the endoplasmic reticulum membrane. The enzyme 1-acyl-sn-glycerol-3-phosphate acyltransferase converts LPA into phosphatidic acid (1,2-diacyl-sn-glycerol 3-phosphate) by esterifying an acyl-group to the sn-2 position of the glycerol backbone. Next, magnesium-dependent phosphatidate phosphatase catalyzes the conversion of phosphatidic acid into diacylglycerol. Last, the enzyme diacylglycerol O-acyltransferase synthesizes triacylglycerol from diacylglycerol and a fatty acyl-CoA.

Pathway: De Novo Triacylglycerol Biosynthesis TG(18:1(9Z)/18:4(6Z,9Z,12Z,15Z)/22:2(13Z,16Z)) (SMP0075220, PW076236)